A KEGG organism pathway
Organism: Dehalococcoides mccartyi CBDB1 (Prokaryotes > Bacteria > Chloroflexota > Dehalococcoides)
The steps and any description are KEGG's general ones. This genome's genes are matched to them by orthology.

Genes:
  mutS (cbdbA1137): DNA mismatch repair protein MutS [K03555]
  mutL (cbdbA1110): DNA mismatch repair protein, MutL [K03572]
  pcrA (cbdbA1111): ATP-dependent DNA helicase PcrA [K03657; EC 5.6.2.4]
  recJ (cbdbA922): single-stranded-DNA-specific exonuclease RecJ [K07462; EC 3.1.-.-]
  ssb (cbdbA1019): single-strand binding protein [K03111]
  dnaE (cbdbA1436): DNA polymerase III, alpha subunit [K02337; EC 2.7.7.7]
  dnaN (cbdbA1145): DNA polymerase III, beta subunit [K02338; EC 2.7.7.7]
  dnaX (cbdbA563): putative DNA polymerase III, gamma and tau subunits [K02343; EC 2.7.7.7]
  holA (cbdbA60): DNA polymerase III delta subunit-related protein [K02340; EC 2.7.7.7]
  holB (cbdbA509): DNA polymerase III, delta prime subunit [K02341; EC 2.7.7.7]
  ligA (cbdbA577): DNA ligase, NAD-dependent [K01972; EC 6.5.1.2]
  cbdbA1488: methyltransferase [K06223; EC 2.1.1.72]

This pathway is Mismatch repair - Dehalococcoides mccartyi CBDB1.
KEGG pathway deh03430
Class: Genetic Information Processing > Replication and repair

DNA mismatch repair (MMR) is a highly conserved biological pathway that plays a key role in maintaining genomic stability. MMR corrects DNA mismatches generated during DNA replication, thereby preventing mutations from becoming permanent in dividing cells. MMR also suppresses homologous recombination and was recently shown to play a role in DNA damage signaling. Defects in MMR are associated with genome-wide instability, predisposition to certain types of cancer including HNPCC, resistance to certain chemotherapeutic agents, and abnormalities in meiosis and sterility in mammalian systems. The Escherichia coli MMR pathway has been extensively studied and is well characterized. In E. coli, the mismatch-activated MutS-MutL-ATP complex licenses MutH to incise the nearest unmethylated GATC sequence. UvrD and an exonuclease generate a gap. This gap is filled by pol III and DNA ligase. The GATC sites are then methylated by Dam. Several human MMR proteins have been identified based on their homology to E. coli MMR proteins. These include human homologs of MutS and MutL. Although E. coli MutS and MutL proteins are homodimers, human MutS and MutL homologs are heterodimers. The role of hemimethylated dGATC sites as a signal for strand discrimination is not conserved from E. coli to human. Human MMR is presumed to be nick-directed in vivo, and is thought to discriminate daughter and template strands using a strand-specific nick.
